Metabolic pathways - Listeria monocytogenes EGD-e (serotype 1/2a) (part 4 of 6)
KEGG pathway lmo01100
Organism: Listeria monocytogenes EGD-e (serotype 1/2a) (Prokaryotes > Bacteria > Bacilli > Listeria)
The steps and any description are KEGG's general ones. This genome's genes are matched to them by orthology.

Isoleucine biosynthesis, pyruvate => 2-oxobutanoate (module M00535, partly present)
Step 1: Pyruvate <=> (R)-2-Methylmalate. Reaction R07399. No gene is listed for this step.
Step 2: (R)-2-Methylmalate <=> 2-Methylmaleate. (R)-2-Methylmalate <=> 2-Methylmaleate + H2O (R03896, EC 4.2.1.35). Catalysed by 3-isopropylmalate/(R)-2-methylmalate dehydratase large subunit: leuC; 3-isopropylmalate/(R)-2-methylmalate dehydratase small subunit: leuD.
Step 3: 2-Methylmaleate <=> D-erythro-3-Methylmalate. 2-Methylmaleate + H2O <=> D-erythro-3-Methylmalate (R03898, EC 4.2.1.35). Catalysed by 3-isopropylmalate/(R)-2-methylmalate dehydratase large subunit: leuC; 3-isopropylmalate/(R)-2-methylmalate dehydratase small subunit: leuD.
Step 4: D-erythro-3-Methylmalate <=> 2-Oxobutanoate. 2-Oxobutanoate + CO2 + NADH + H+ <=> D-erythro-3-Methylmalate + NAD+ (R00994, EC 1.1.1.85). Catalysed by 3-isopropylmalate dehydrogenase: leuB.

Cysteine biosynthesis, methionine => cysteine (module M00609, partly present)
Step 1: L-Methionine <=> S-Adenosyl-L-methionine. Orthophosphate + Diphosphate + S-Adenosyl-L-methionine <=> ATP + L-Methionine + H2O (R00177, EC 2.5.1.6). Catalysed by S-adenosylmethionine synthetase: metK (lmo1664).
Step 2: S-Adenosyl-L-methionine <=> S-Adenosyl-L-homocysteine. Reaction R10404. No gene is listed for this step.
Step 3: S-Adenosyl-L-homocysteine <=> S-Ribosyl-L-homocysteine. S-Adenosyl-L-homocysteine + H2O <=> S-Ribosyl-L-homocysteine + Adenine (R00194, EC 3.2.2.9). Catalysed by adenosylhomocysteine nucleosidase: lmo1494.
Step 4: S-Ribosyl-L-homocysteine <=> L-Homocysteine. S-Ribosyl-L-homocysteine <=> (S)-4,5-Dihydroxypentane-2,3-dione + L-Homocysteine (R01291, EC 4.4.1.21). Catalysed by S-ribosylhomocysteine lyase: lmo1288.
Step 5: L-Homocysteine <=> L-Cystathionine. Reaction R10305. No gene is listed for this step.
Step 6: L-Cystathionine <=> L-Cysteine. Reaction R01001. No gene is listed for this step.

Serine biosynthesis, glycerate-3P => serine (module M00020, partly present)
Step 1: 3-Phospho-D-glycerate <=> 3-Phosphonooxypyruvate. 3-Phospho-D-glycerate + NAD+ <=> 3-Phosphonooxypyruvate + NADH + H+ (R01513, EC 1.1.1.95). Catalysed by D-3-phosphoglycerate dehydrogenase / 2-oxoglutarate reductase: lmo2824.
Step 2: 3-Phosphonooxypyruvate <=> O-Phospho-L-serine. O-Phospho-L-serine + 2-Oxoglutarate <=> 3-Phosphonooxypyruvate + L-Glutamate (R04173, EC 2.6.1.52). Catalysed by phosphoserine aminotransferase: serC (lmo2825).
Step 3: O-Phospho-L-serine <=> L-Serine. Reaction R00582. No gene is listed for this step.

Glutathione biosynthesis, glutamate => glutathione (module M00118, partly present)
Step 1: L-Glutamate <=> gamma-L-Glutamyl-L-cysteine. ATP + L-Glutamate + L-Cysteine <=> ADP + Orthophosphate + gamma-L-Glutamyl-L-cysteine (R00894, EC 6.3.2.2). Catalysed by glutamate---cysteine ligase: lmo2770.
Step 2: gamma-L-Glutamyl-L-cysteine <=> Glutathione. ATP + gamma-L-Glutamyl-L-cysteine + Glycine <=> ADP + Orthophosphate + Glutathione (R00497, EC 6.3.2.3). Catalysed by glutamate---cysteine ligase / glutathione synthase: lmo2770.

Galactose degradation, Leloir pathway, galactose => alpha-D-glucose-1P (module M00632, partly present)
Step 1: D-Galactose <=> alpha-D-Galactose (R10619, EC 5.1.3.3). Catalysed by aldose 1-epimerase: lmo2476.
Step 2: alpha-D-Galactose <=> alpha-D-Galactose 1-phosphate. Reaction R01092. No gene is listed for this step.
Step 3: alpha-D-Galactose 1-phosphate + UDP-glucose <=> UDP-alpha-D-galactose + D-Glucose 1-phosphate. Reaction R00955. No gene is listed for this step.
Step 4: UDP-alpha-D-galactose <=> UDP-glucose. UDP-glucose <=> UDP-alpha-D-galactose (R00291, EC 5.1.3.2). Catalysed by UDP-glucose 4-epimerase: galE (lmo2477).

GDP-Man biosynthesis, Fru-6P => GDP-Man (module M01000, partly present)
Step 1: D-Fructose 6-phosphate <=> D-Mannose 6-phosphate. D-Mannose 6-phosphate <=> D-Fructose 6-phosphate (R00772, EC 5.3.1.8). Catalysed by mannose-6-phosphate isomerase: lmo2110.
Step 2: D-Mannose 6-phosphate <=> D-Mannose 1-phosphate (R01818, EC 5.4.2.8). Catalysed by phosphomannomutase: lmo0865.
Step 3: D-Mannose 1-phosphate <=> GDP-mannose. Reaction R00885. No gene is listed for this step.

Further reactions
* 3-Oxohexanoyl-CoA <=> Butanoyl-CoA + Acetyl-CoA. Acetyl-CoA + Butanoyl-CoA <=> CoA + 3-Oxohexanoyl-CoA (R01177, EC 2.3.1.9). Catalysed by acetyl-CoA C-acetyltransferase: lmo1414.
* Propenoyl-CoA <=> Propanoyl-CoA. Propanoyl-CoA + NADP+ <=> Propenoyl-CoA + NADPH + H+ (R00919, EC 1.3.1.-). Catalysed by acrylyl-CoA reductase (NADPH): lmo0773.
* Catechol <=> 2-Hydroxymuconate semialdehyde. Catechol + Oxygen <=> 2-Hydroxymuconate semialdehyde (R00816, EC 1.13.11.2). Catalysed by catechol 2,3-dioxygenase: lmo0646.
* 2-Hydroxymuconate <=> gamma-Oxalocrotonate (R03966, EC 5.3.2.6). Catalysed by 4-oxalocrotonate tautomerase: lmo2564.
* Acetaldehyde <=> Acetyl-CoA. Acetaldehyde + CoA + NAD+ <=> Acetyl-CoA + NADH + H+ (R00228, EC 1.2.1.10). Catalysed by acetaldehyde dehydrogenase (acetylating): lmo1179; acetaldehyde dehydrogenase / alcohol dehydrogenase: lmo1634.
* 4-Methylcatechol <=> 2-Hydroxy-5-methyl-cis,cis-muconic semialdehyde. 4-Methylcatechol + Oxygen <=> 2-Hydroxy-5-methyl-cis,cis-muconic semialdehyde (R05295, EC 1.13.11.2). Catalysed by catechol 2,3-dioxygenase: lmo0646.
* 2-Hydroxy-5-methyl-cis,cis-muconate <=> 2-Oxo-5-methyl-cis-muconate (R05389, EC 5.3.2.6). Catalysed by 4-oxalocrotonate tautomerase: lmo2564.
* Propanal <=> Propanoyl-CoA. Propanal + NAD+ + CoA <=> Propanoyl-CoA + NADH + H+ (R09097, EC 1.2.1.87). Catalysed by propionaldehyde dehydrogenase: lmo1165.
* 2-Oxoglutarate <=> L-Glutamate. L-Glutamate + NADP+ + H2O <=> 2-Oxoglutarate + Ammonia + NADPH + H+ (R00248, EC 1.4.1.13, 1.4.1.4). Catalysed by glutamate dehydrogenase (NADP+): lmo0560; glutamate synthase (NADPH) large chain: lmo1734; glutamate synthase (NADPH) small chain: gltD (lmo1733).
* 5'-Methylthioadenosine <=> 5-Methylthio-D-ribose. 5'-Methylthioadenosine + H2O <=> Adenine + 5-Methylthio-D-ribose (R01401, EC 3.2.2.9). Catalysed by adenosylhomocysteine nucleosidase: lmo1494.
* 15-cis-Phytoene <=> all-trans-Phytofluene. 15-cis-Phytoene + Acceptor <=> all-trans-Phytofluene + Reduced acceptor (R09692, EC 1.3.99.28, 1.3.99.29, 1.3.99.31). Catalysed by phytoene desaturase: lmo1000.
* all-trans-Phytofluene <=> all-trans-zeta-Carotene. all-trans-Phytofluene + Acceptor <=> all-trans-zeta-Carotene + Reduced acceptor (R04787, EC 1.3.99.28, 1.3.99.29, 1.3.99.31). Catalysed by phytoene desaturase: lmo1000.
* all-trans-zeta-Carotene <=> all-trans-Neurosporene. all-trans-zeta-Carotene + Reduced acceptor + Oxygen <=> all-trans-Neurosporene + 2 H2O + Acceptor (R04798, EC 1.3.99.26, 1.3.99.28, 1.3.99.31). Catalysed by phytoene desaturase: lmo1000.
* all-trans-Neurosporene <=> Lycopene. all-trans-Neurosporene + Reduced acceptor + Oxygen <=> Lycopene + Acceptor + 2 H2O (R04800, EC 1.3.99.26, 1.3.99.31). Catalysed by phytoene desaturase: lmo1000.
* CTP + D-Ribitol 5-phosphate <=> CDP-ribitol. CTP + D-Ribitol 5-phosphate <=> Diphosphate + CDP-ribitol (R02921, EC 2.7.7.40). Catalysed by D-ribitol-5-phosphate cytidylyltransferase: ispD (lmo1086).
* 5-Oxopentanoate <=> Glutarate. 5-Oxopentanoate + NAD+ + H2O <=> Glutarate + NADH + H+ (R02401, EC 1.2.1.20). Catalysed by succinate-semialdehyde dehydrogenase / glutarate-semialdehyde dehydrogenase: lmo0913.
* D-Glycerate <=> 2-Phospho-D-glycerate. D-Glycerate + ATP <=> 2-Phospho-D-glycerate + ADP (R08572, EC 2.7.1.165). Catalysed by glycerate 2-kinase: lmo2736, lmo2832.
* Uridine <=> alpha-D-Ribose 1-phosphate. Uridine + Orthophosphate <=> Uracil + alpha-D-Ribose 1-phosphate (R01876, EC 2.4.2.2). Catalysed by pyrimidine-nucleoside phosphorylase: pdp (lmo1993).
* Guanosine <=> alpha-D-Ribose 1-phosphate. Guanosine + Orthophosphate <=> Guanine + alpha-D-Ribose 1-phosphate (R02147, EC 2.4.2.1). Catalysed by purine-nucleoside phosphorylase: pnp (lmo1953); purine-nucleoside phosphorylase: deoD (lmo1856).
* D-Ribulose 1-phosphate <=> Glycerone phosphate. D-Ribulose 1-phosphate <=> Glycerone phosphate + Glycolaldehyde (R12696, EC 4.1.2.17). Catalysed by L-fuculose-phosphate aldolase: lmo2094.
* 5-Amino-6-(5'-phospho-D-ribitylamino)uracil <=> 5-Amino-6-(1-D-ribitylamino)uracil. 5-Amino-6-(5'-phospho-D-ribitylamino)uracil + H2O <=> 5-Amino-6-(1-D-ribitylamino)uracil + Orthophosphate (R07280, EC 3.1.3.104). Catalysed by 5-amino-6-(5-phospho-D-ribitylamino)uracil phosphatase: lmo2263.
* Riboflavin <=> FMN. ATP + Riboflavin <=> ADP + FMN (R00549, EC 2.7.1.26). Catalysed by riboflavin kinase / FMN adenylyltransferase: ribC (lmo1329).
* FMN <=> FAD. ATP + FMN <=> Diphosphate + FAD (R00161, EC 2.7.7.2). Catalysed by riboflavin kinase / FMN adenylyltransferase: ribC.
* Adenylyl-[sulfur-carrier protein] <=> Thiocarboxy-[sulfur-carrier protein]. [Enzyme]-S-sulfanylcysteine + Adenylyl-[sulfur-carrier protein] + Reduced acceptor <=> AMP + Thiocarboxy-[sulfur-carrier protein] + [Enzyme]-cysteine + Acceptor (R07461, EC 2.8.1.4). Catalysed by tRNA uracil 4-sulfurtransferase: lmo1592.
* 4-Amino-5-hydroxymethyl-2-methylpyrimidine diphosphate + 2-(2-Carboxy-4-methylthiazol-5-yl)ethyl phosphate <=> Thiamin monophosphate. 4-Amino-5-hydroxymethyl-2-methylpyrimidine diphosphate + 2-(2-Carboxy-4-methylthiazol-5-yl)ethyl phosphate <=> Thiamin monophosphate + Diphosphate + CO2 (R10712, EC 2.5.1.3). Catalysed by thiamine-phosphate pyrophosphorylase: thiE.
* 2-Methoxy-6-all-trans-polyprenyl-1,4-benzoquinol <=> 5-Methoxy-2-methyl-3-(all-trans-polyprenyl)benzene-1,4-diol. S-Adenosyl-L-methionine + 2-Methoxy-6-all-trans-polyprenyl-1,4-benzoquinol <=> S-Adenosyl-L-homocysteine + 5-Methoxy-2-methyl-3-(all-trans-polyprenyl)benzene-1,4-diol (R09737, EC 2.1.1.201). Catalysed by demethylmenaquinone methyltransferase / 2-methoxy-6-polyprenyl-1,4-benzoquinol methylase: ubiE.
* Xylitol <=> D-Xylulose. Xylitol + NAD+ <=> D-Xylulose + NADH + H+ (R01896, EC 1.1.1.14). Catalysed by L-iditol 2-dehydrogenase: lmo0506, lmo2663, lmo2664.
* Oxaloacetate + Propanoyl-CoA <=> 2-Methylcitrate. 2-Methylcitrate + CoA <=> Propanoyl-CoA + Oxaloacetate + H2O (R00931, EC 2.3.3.5). Catalysed by 2-methylcitrate synthase: citZ.
* (Z)-But-2-ene-1,2,3-tricarboxylate <=> (2S,3R)-3-Hydroxybutane-1,2,3-tricarboxylate. (2S,3R)-3-Hydroxybutane-1,2,3-tricarboxylate <=> (Z)-But-2-ene-1,2,3-tricarboxylate + H2O (R04425, EC 4.2.1.99). Catalysed by aconitate hydratase A / 2-methylisocitrate dehydratase: citB.
* L-Leucine <=> 4-Methyl-2-oxopentanoate. L-Leucine + 2-Oxoglutarate <=> 4-Methyl-2-oxopentanoate + L-Glutamate (R01090, EC 2.6.1.42). Catalysed by branched-chain amino acid aminotransferase: lmo0978.
* 4-Methyl-2-oxopentanoate + Thiamin diphosphate <=> 3-Methyl-1-hydroxybutyl-ThPP + CO2 (R07601, EC 1.2.4.4). Catalysed by 2-oxoisovalerate dehydrogenase E1 component subunit alpha: lmo1372; 2-oxoisovalerate dehydrogenase E1 component subunit beta: lmo1373.
* 3-Methyl-1-hydroxybutyl-ThPP + Enzyme N6-(lipoyl)lysine <=> [Dihydrolipoyllysine-residue (2-methylpropanoyl)transferase] S-(3-methylbutanoyl)dihydrolipoyllysine + Thiamin diphosphate (R07602, EC 1.2.4.4). Catalysed by 2-oxoisovalerate dehydrogenase E1 component subunit alpha: lmo1372; 2-oxoisovalerate dehydrogenase E1 component subunit beta: lmo1373.
* [Dihydrolipoyllysine-residue (2-methylpropanoyl)transferase] S-(3-methylbutanoyl)dihydrolipoyllysine <=> 3-Methylbutanoyl-CoA + Enzyme N6-(dihydrolipoyl)lysine. 3-Methylbutanoyl-CoA + Enzyme N6-(dihydrolipoyl)lysine <=> CoA + [Dihydrolipoyllysine-residue (2-methylpropanoyl)transferase] S-(3-methylbutanoyl)dihydrolipoyllysine (R04097, EC 2.3.1.168). Catalysed by 2-oxoisovalerate dehydrogenase E2 component (dihydrolipoyl transacylase): lmo1374.
* Oxaloacetate <=> L-Aspartate. L-Aspartate + 2-Oxoglutarate <=> Oxaloacetate + L-Glutamate (R00355, EC 2.6.1.1). Catalysed by aspartate aminotransferase: aspB.
* Anthraniloyl-CoA <=> 2-Methylquinolin-4-ol. Anthraniloyl-CoA + 2 Malonyl-CoA <=> 2-Methylquinolin-4-ol + 3 CO2 + 3 CoA (R12049, EC 2.3.1.-). Catalysed by acyl carrier protein: acpP (lmo1806).
* Indoleglycerol phosphate <=> Indole. Indoleglycerol phosphate <=> Indole + D-Glyceraldehyde 3-phosphate (R02340, EC 4.2.1.20). Catalysed by tryptophan synthase alpha chain: trpA; tryptophan synthase beta chain: trpB.
* Acetate <=> Acetyl-CoA. ATP + Acetate + CoA <=> AMP + Diphosphate + Acetyl-CoA (R00235, EC 6.2.1.1). Catalysed by acetyl-CoA synthetase: lmo2720.
* 5,10-Methylenetetrahydrofolate <=> 5-Methyltetrahydrofolate. 5-Methyltetrahydrofolate + NAD+ <=> 5,10-Methylenetetrahydrofolate + NADH + H+ (R07168, EC 1.5.1.54). Catalysed by methionine synthase / methylenetetrahydrofolate reductase (NADH): lmo1678.
* 2-Oxo-3-hydroxy-4-phosphobutanoate <=> O-Phospho-4-hydroxy-L-threonine. O-Phospho-4-hydroxy-L-threonine + 2-Oxoglutarate <=> 2-Oxo-3-hydroxy-4-phosphobutanoate + L-Glutamate (R05085, EC 2.6.1.52). Catalysed by phosphoserine aminotransferase: serC.
* 2-Dehydro-3-deoxy-6-phospho-D-gluconate <=> D-Glyceraldehyde 3-phosphate + Pyruvate (R05605, EC 4.1.2.14). Catalysed by 2-dehydro-3-deoxyphosphogluconate aldolase / (4S)-4-hydroxy-2-oxoglutarate aldolase: lmo1969.
* Inosine <=> Hypoxanthine. Inosine + Orthophosphate <=> Hypoxanthine + alpha-D-Ribose 1-phosphate (R01863, EC 2.4.2.1). Catalysed by purine-nucleoside phosphorylase: pnp; purine-nucleoside phosphorylase: deoD.
* Thiamin monophosphate <=> Thiamine. Thiamin monophosphate + H2O <=> Thiamine + Orthophosphate (R02135, EC 3.1.3.100). Catalysed by ribosome biogenesis GTPase / thiamine phosphate phosphatase: lmo1332, lmo1819.
* Thiamine <=> Thiamin diphosphate. ATP + Thiamine <=> AMP + Thiamin diphosphate (R00619, EC 2.7.6.2). Catalysed by thiamine pyrophosphokinase: lmo1817.
* 3-Ureidopropionate <=> beta-Alanine. 3-Ureidopropionate + H2O <=> beta-Alanine + CO2 + Ammonia (R00905, EC 3.5.1.6). Catalysed by beta-ureidopropionase / N-carbamoyl-L-amino-acid hydrolase: lmo0537.
* (R)-3-Ureidoisobutyrate <=> (R)-3-Amino-2-methylpropanoate. (R)-3-Ureidoisobutyrate + H2O <=> (R)-3-Amino-2-methylpropanoate + CO2 + Ammonia (R04666, EC 3.5.1.6). Catalysed by beta-ureidopropionase / N-carbamoyl-L-amino-acid hydrolase: lmo0537.
* L-Threonine <=> 2-Oxobutanoate. L-Threonine <=> 2-Oxobutanoate + Ammonia (R00996, EC 4.3.1.19). Catalysed by threonine dehydratase: ilvA (lmo1991).
* Ammonia <=> L-Glutamine. ATP + L-Glutamate + Ammonia <=> ADP + Orthophosphate + L-Glutamine (R00253, EC 6.3.1.2). Catalysed by glutamine synthetase: glnA (lmo1299).
* 3-Oxopropanoate <=> Acetyl-CoA. 3-Oxopropanoate + CoA + NAD+ <=> Acetyl-CoA + CO2 + NADH + H+ (R00705, EC 1.2.1.18, 1.2.1.27). Catalysed by malonate-semialdehyde dehydrogenase (acetylating) / methylmalonate-semialdehyde dehydrogenase: lmo0383.
* 3-Oxopropanoate <=> Acetyl-CoA. 3-Oxopropanoate + CoA + NADP+ <=> Acetyl-CoA + CO2 + NADPH + H+ (R00706, EC 1.2.1.18). Catalysed by malonate-semialdehyde dehydrogenase (acetylating) / methylmalonate-semialdehyde dehydrogenase: lmo0383.
* O-Phospho-L-homoserine <=> L-Threonine. O-Phospho-L-homoserine + H2O <=> L-Threonine + Orthophosphate (R01466, EC 4.2.3.1). Catalysed by threonine synthase: thrC (lmo2546).
* Reduced FMN <=> FMN. Reduced FMN + NAD+ <=> FMN + NADH + H+ (R05705, EC 1.5.1.39). Catalysed by FMN reductase [NAD(P)H]: lmo2111.
* Ascorbate <=> L-Ascorbate 6-phosphate. Protein N(pi)-phospho-L-histidine + Ascorbate <=> Protein histidine + L-Ascorbate 6-phosphate (R07671, EC 2.7.1.194). Catalysed by ascorbate PTS system EIIA or EIIAB component: lmo1973, lmo2651; ascorbate PTS system EIIB component: lmo1972, lmo2650; ascorbate PTS system EIIC component: ulaA (lmo1971), ulaA (lmo2649).
* L-Serine <=> Pyruvate. L-Serine <=> Pyruvate + Ammonia (R00220, EC 4.3.1.17, 4.3.1.19). Catalysed by L-serine dehydratase: lmo1812, lmo1813; threonine dehydratase: ilvA.
* Decaprenol phosphate + UDP-N-acetyl-D-glucosamine <=> GlcNAc-pyrophosphoryldecaprenol. UDP-N-acetyl-D-glucosamine + Decaprenol phosphate <=> UMP + GlcNAc-pyrophosphoryldecaprenol (R12075, EC 2.7.8.35). Catalysed by UDP-GlcNAc:undecaprenyl-phosphate/decaprenyl-phosphate GlcNAc-1-phosphate transferase: lmo0959, lmo2519.
* 1D-myo-Inositol 3-phosphate <=> myo-Inositol. 1D-myo-Inositol 3-phosphate + H2O <=> myo-Inositol + Orthophosphate (R01187, EC 3.1.3.25). Catalysed by myo-inositol-1(or 4)-monophosphatase: lmo1066.
* 1-Acyl-sn-glycerol 3-phosphate <=> Phosphatidate. Phosphatidate + CoA <=> 1-Acyl-sn-glycerol 3-phosphate + Acyl-CoA (R02241, EC 2.3.1.51). Catalysed by 1-acyl-sn-glycerol-3-phosphate acyltransferase: lmo1647.
* (S)-1-Pyrroline-5-carboxylate <=> L-Proline. L-Proline + NAD+ <=> (S)-1-Pyrroline-5-carboxylate + NADH + H+ (R01248, EC 1.5.1.2). Catalysed by pyrroline-5-carboxylate reductase: proC, lmo1387.
* Phosphatidate <=> CDP-diacylglycerol. CTP + Phosphatidate <=> Diphosphate + CDP-diacylglycerol (R01799, EC 2.7.7.41). Catalysed by phosphatidate cytidylyltransferase: cdsA (lmo1316).
* L-Arogenate <=> L-Phenylalanine. L-Arogenate <=> L-Phenylalanine + H2O + CO2 (R00691, EC 4.2.1.51). Catalysed by prephenate dehydratase: lmo1536.
* D-Glucose 1-phosphate <=> D-Glucose 6-phosphate (R08639, EC 5.4.2.2). Catalysed by phosphoglucomutase: lmo2475.
* UDP-N-acetyl-alpha-D-glucosamine <=> UDP-N-acetyl-D-mannosamine (R00420, EC 5.1.3.14). Catalysed by UDP-N-acetylglucosamine 2-epimerase (non-hydrolysing): lmo2537.
* D-Ribose 5-phosphate <=> 5-Phospho-alpha-D-ribose 1-diphosphate. ATP + D-Ribose 5-phosphate <=> AMP + 5-Phospho-alpha-D-ribose 1-diphosphate (R01049, EC 2.7.6.1). Catalysed by ribose-phosphate pyrophosphokinase: prs (lmo0199), prs (lmo0509).
* D-Ribose 5-phosphate + D-Glyceraldehyde 3-phosphate + L-Glutamine <=> Pyridoxal phosphate. D-Ribose 5-phosphate + D-Glyceraldehyde 3-phosphate + L-Glutamine <=> Pyridoxal phosphate + L-Glutamate + 3 H2O + Orthophosphate (R10089, EC 4.3.3.6). Catalysed by pyridoxal 5'-phosphate synthase pdxS subunit: lmo2101; pyridoxal 5'-phosphate synthase pdxT subunit: lmo2102.
* 2-Oxoadipate <=> Glutaryl-CoA. 2-Oxoadipate + CoA + NAD+ <=> Glutaryl-CoA + CO2 + NADH + H+ (R01933, EC 1.2.1.-). Catalysed by dihydrolipoyl dehydrogenase: PdhD, lmo1371.
* Malonyl-[acyl-carrier protein] + Hexadecanoyl-[acp] <=> 3-Oxostearoyl-[acp]. Hexadecanoyl-[acp] + Malonyl-[acyl-carrier protein] <=> 3-Oxostearoyl-[acp] + Acyl-carrier protein + CO2 (R07762, EC 2.3.1.179). Catalysed by 3-oxoacyl-[acyl-carrier-protein] synthase II: lmo2201.
* 3-Oxostearoyl-[acp] <=> (3R)-3-Hydroxyoctadecanoyl-[acyl-carrier protein]. 3-Oxostearoyl-[acp] + NADPH + H+ <=> (3R)-3-Hydroxyoctadecanoyl-[acyl-carrier protein] + NADP+ (R07763, EC 1.1.1.100). Catalysed by 3-oxoacyl-[acyl-carrier protein] reductase: lmo1394, fabG.
* (3R)-3-Hydroxyoctadecanoyl-[acyl-carrier protein] <=> (2E)-Octadecenoyl-[acp]. (3R)-3-Hydroxyoctadecanoyl-[acyl-carrier protein] <=> (2E)-Octadecenoyl-[acp] + H2O (R07764, EC 2.3.1.-, 4.2.1.-). Catalysed by 3-hydroxyacyl-[acyl-carrier-protein] dehydratase: fabZ.
* (2E)-Octadecenoyl-[acp] <=> Octadecanoyl-[acyl-carrier protein]. (2E)-Octadecenoyl-[acp] + NADH + H+ <=> Octadecanoyl-[acyl-carrier protein] + NAD+ (R07765, EC 1.3.1.9). Catalysed by enoyl-[acyl-carrier protein] reductase I: lmo0970; enoyl-[acyl-carrier protein] reductase II: lmo0814.
* Octanoic acid <=> [Lipoyl-carrier protein E2]-N6-octanoyl-L-lysine. ATP + Octanoic acid + Lipoyl-carrier protein E2 <=> [Lipoyl-carrier protein E2]-N6-octanoyl-L-lysine + AMP + Diphosphate (R12429, EC 6.3.1.20). Catalysed by lipoate---protein ligase: lmo0764, lmo0931.
* CoA <=> Acyl-carrier protein. CoA + Apo-[acyl-carrier protein] <=> Adenosine 3',5'-bisphosphate + Acyl-carrier protein (R01625, EC 2.7.8.7). Catalysed by holo-[acyl-carrier protein] synthase: acpS (lmo0885).
* Propanoyl-CoA <=> Propanoyl phosphate. Propanoyl-CoA + Orthophosphate <=> Propanoyl phosphate + CoA (R00921, EC 2.3.1.222, 2.3.1.8). Catalysed by phosphate acetyltransferase: eutD; phosphate propanoyltransferase: lmo1160.
* Propanoyl-CoA <=> Enzyme N6-(S-propyldihydrolipoyl)lysine. Propanoyl-CoA + Enzyme N6-(dihydrolipoyl)lysine <=> CoA + Enzyme N6-(S-propyldihydrolipoyl)lysine (R10998, EC 2.3.1.168). Catalysed by 2-oxoisovalerate dehydrogenase E2 component (dihydrolipoyl transacylase): lmo1374.
* L-Glutamate <=> L-Glutamine. L-Glutamine + H2O <=> L-Glutamate + Ammonia (R00256, EC 3.5.1.2, 6.3.5.5). Catalysed by carbamoyl-phosphate synthase large subunit: carB; carbamoyl-phosphate synthase small subunit: pyrAa; phosphoribosylformylglycinamidine synthase subunit PurQ / glutaminase: purL.
* 2-Oxoglutaramate <=> 2-Oxoglutarate. 2-Oxoglutaramate + H2O <=> 2-Oxoglutarate + Ammonia (R00269, EC 3.5.1.3). Catalysed by omega-amidase: lmo0282.
* L-Glutamate <=> D-Glutamate (R00260, EC 5.1.1.3). Catalysed by glutamate racemase: racE (lmo1237).
* 2-Oxoglutarate <=> L-Glutamate. 2 L-Glutamate + NADP+ <=> L-Glutamine + 2-Oxoglutarate + NADPH + H+ (R00114, EC 1.4.1.13). Catalysed by glutamate synthase (NADPH) large chain: lmo1734; glutamate synthase (NADPH) small chain: gltD.
* (4R)-4-Hydroxy-2-oxoglutarate <=> L-erythro-4-Hydroxyglutamate. L-erythro-4-Hydroxyglutamate + 2-Oxoglutarate <=> (4R)-4-Hydroxy-2-oxoglutarate + L-Glutamate (R05052, EC 2.6.1.1). Catalysed by aspartate aminotransferase: aspB.
* (4R)-4-Hydroxy-2-oxoglutarate <=> L-erythro-4-Hydroxyglutamate. D-Aspartate + (4R)-4-Hydroxy-2-oxoglutarate <=> Oxaloacetate + L-erythro-4-Hydroxyglutamate (R05053, EC 2.6.1.21). Catalysed by D-alanine transaminase: daaA (lmo1619).
* Pyridoxine <=> Pyridoxine phosphate. ATP + Pyridoxine <=> ADP + Pyridoxine phosphate (R01909, EC 2.7.1.35). Catalysed by pyridoxine kinase: thiD (lmo0662).
* Ammonia <=> Carbamoyl phosphate. ATP + Ammonia + HCO3- <=> ADP + Carbamoyl phosphate + H2O (R00150, EC 2.7.2.2). Catalysed by carbamate kinase: lmo0039.
* Acetate <=> Acetyl adenylate. ATP + Acetate <=> Diphosphate + Acetyl adenylate (R00316, EC 6.2.1.1). Catalysed by acetyl-CoA synthetase: lmo2720.
* Acetyl adenylate <=> Acetyl-CoA. Acetyl adenylate + CoA <=> AMP + Acetyl-CoA (R00236, EC 6.2.1.1). Catalysed by acetyl-CoA synthetase: lmo2720.
* (S)-Lactate <=> Lactoyl-CoA. Lactoyl-CoA + Propanoate <=> (S)-Lactate + Propanoyl-CoA (R01449, EC 2.8.3.1). Catalysed by propionate CoA-transferase: lmo2172.
* Pyruvate <=> Acetyl phosphate. Pyruvate + Orthophosphate + Oxygen <=> Acetyl phosphate + Hydrogen peroxide + CO2 (R00207, EC 1.2.3.3). Catalysed by pyruvate oxidase: lmo0722.
* Acetyl phosphate <=> Acetate. Acetyl phosphate + H2O <=> Acetate + Orthophosphate (R00317, EC 3.6.1.7). Catalysed by acylphosphatase: lmo1381.
* Pyruvate <=> Acetyl-CoA. Acetyl-CoA + Formate <=> CoA + Pyruvate (R00212, EC 2.3.1.54). Catalysed by formate C-acetyltransferase: pflB (lmo1406), pflA (lmo1917).
* Pyruvate <=> (S)-Lactate. (S)-Lactate + NAD+ <=> Pyruvate + NADH + H+ (R00703, EC 1.1.1.27). Catalysed by L-lactate dehydrogenase: ldh (lmo0210), lmo1534, lmo1667.
* Pyruvate <=> L-Cysteine. L-Cysteine + H2O <=> Hydrogen sulfide + Pyruvate + Ammonia (R00782, EC 4.4.1.13). Catalysed by cysteine-S-conjugate beta-lyase: lmo1679; cysteine-S-conjugate beta-lyase: lmo2370.
* L-Cystine <=> Thiocysteine. L-Cystine + H2O <=> Pyruvate + Ammonia + Thiocysteine (R02408, EC 4.4.1.13). Catalysed by cysteine-S-conjugate beta-lyase: lmo1679; cysteine-S-conjugate beta-lyase: lmo2370.
* L-Cysteate <=> 3-Sulfopyruvate. L-Cysteate + 2-Oxoglutarate <=> 3-Sulfopyruvate + L-Glutamate (R02433, EC 2.6.1.1). Catalysed by aspartate aminotransferase: aspB.
* Pyruvate <=> D-Alanine. D-Alanine + 2-Oxoglutarate <=> Pyruvate + D-Glutamate (R01148, EC 2.6.1.21). Catalysed by D-alanine transaminase: daaA.
* D-Alanine <=> D-Alanyl-D-alanine. ATP + 2 D-Alanine <=> ADP + Orthophosphate + D-Alanyl-D-alanine (R01150, EC 6.3.2.4). Catalysed by D-alanine-D-alanine ligase: ddl (lmo0855).
* D-Alanine <=> O-D-Alanyl-poly(ribitol phosphate). ATP + D-Alanine + Poly(ribitol phosphate) <=> AMP + Diphosphate + O-D-Alanyl-poly(ribitol phosphate) (R02718, EC 6.1.1.13). Catalysed by D-alanine--poly(phosphoribitol) ligase subunit 1: dltA (lmo0974); D-alanine--poly(phosphoribitol) ligase subunit 2: dltC (lmo0972).
* Pyruvate <=> D-Alanine. D-Amino acid + Pyruvate <=> 2-Oxo acid + D-Alanine (R01344, EC 2.6.1.21). Catalysed by D-alanine transaminase: daaA.
* 3-Sulfinylpyruvate <=> 3-Sulfino-L-alanine. 3-Sulfino-L-alanine + 2-Oxoglutarate <=> 3-Sulfinylpyruvate + L-Glutamate (R02619, EC 2.6.1.1). Catalysed by aspartate aminotransferase: aspB.
* L-Cysteine + [Enzyme]-cysteine <=> [Enzyme]-S-sulfanylcysteine. [Enzyme]-cysteine + L-Cysteine <=> [Enzyme]-S-sulfanylcysteine + L-Alanine (R07460, EC 2.8.1.7). Catalysed by cysteine desulfurase: lmo1513, lmo1593, lmo2022.
* 3-Sulfino-L-alanine <=> Hypotaurine. 3-Sulfino-L-alanine <=> Hypotaurine + CO2 (R02466, EC 4.1.1.15). Catalysed by glutamate decarboxylase: lmo0447, lmo2363, lmo2434.
* Taurine <=> L-Cysteate. L-Cysteate <=> Taurine + CO2 (R01682, EC 4.1.1.15). Catalysed by glutamate decarboxylase: lmo0447, lmo2363, lmo2434.
* Mercaptopyruvate <=> L-Cysteine. L-Cysteine + 2-Oxoglutarate <=> Mercaptopyruvate + Glutamate (R00896, EC 2.6.1.1). Catalysed by aspartate aminotransferase: aspB.
* Methylglyoxal <=> Hydroxyacetone. Methylglyoxal + NADPH + H+ <=> Hydroxyacetone + NADP+ (R02528, EC 1.1.1.-). Catalysed by NADP-dependent alcohol dehydrogenase: lmo0554.
* Phosphoenolpyruvate <=> Pyruvate. Nucleoside triphosphate + Pyruvate <=> NDP + Phosphoenolpyruvate (R02320, EC 2.7.1.40). Catalysed by pyruvate kinase: pykA.
* Oxaloacetate <=> L-Aspartate. L-Aspartate + H2O + Oxygen <=> Oxaloacetate + Ammonia + Hydrogen peroxide (R00357, EC 1.4.3.16). Catalysed by L-aspartate oxidase: nadB.
* L-Threonine <=> L-Threonine O-3-phosphate. L-Threonine + ATP <=> L-Threonine O-3-phosphate + ADP (R06531, EC 2.7.1.177). Catalysed by L-threonine kinase: lmo1170.
* L-Threonine O-3-phosphate <=> D-1-Aminopropan-2-ol O-phosphate. L-Threonine O-3-phosphate <=> D-1-Aminopropan-2-ol O-phosphate + CO2 (R06530, EC 4.1.1.81). Catalysed by threonine-phosphate decarboxylase: cobD (lmo1169).
* 2-Oxoglutarate <=> Succinyl-CoA. 2-Oxoglutarate + CoA + NAD+ <=> Succinyl-CoA + CO2 + NADH + H+ (R08549, EC 1.2.1.105). Catalysed by dihydrolipoyl dehydrogenase: PdhD, lmo1371.
* D-Glutamate <=> D-Glutamine. D-Glutamine + H2O <=> D-Glutamate + Ammonia (R01579, EC 3.5.1.2). Catalysed by phosphoribosylformylglycinamidine synthase subunit PurQ / glutaminase: purL.
* 2-Hydroxy-6-oxoocta-2,4,7-trienoate <=> 3-Vinylcatechol. 3-Vinylcatechol + Oxygen <=> 2-Hydroxy-6-oxoocta-2,4,7-trienoate (R05404, EC 1.13.11.2). Catalysed by catechol 2,3-dioxygenase: lmo0646.
* (S)-3-Hydroxyisobutyrate <=> (S)-Methylmalonate semialdehyde. (S)-3-Hydroxyisobutyrate + NAD+ <=> (S)-Methylmalonate semialdehyde + NADH + H+ (R05066, EC 1.1.1.31). Catalysed by 3-hydroxyisobutyrate dehydrogenase: lmo1005.
* (S)-Methylmalonate semialdehyde <=> Propanoyl-CoA. (S)-Methylmalonate semialdehyde + CoA + NAD+ <=> Propanoyl-CoA + CO2 + NADH + H+ (R00935, EC 1.2.1.27). Catalysed by malonate-semialdehyde dehydrogenase (acetylating) / methylmalonate-semialdehyde dehydrogenase: lmo0383.
* 2-Methylpropanoyl-CoA <=> [Dihydrolipoyllysine-residue (2-methylpropanoyl)transferase] S-(2-methylpropanoyl)dihydrolipoyllysine. 2-Methylpropanoyl-CoA + Enzyme N6-(dihydrolipoyl)lysine <=> CoA + [Dihydrolipoyllysine-residue (2-methylpropanoyl)transferase] S-(2-methylpropanoyl)dihydrolipoyllysine (R02662, EC 2.3.1.168). Catalysed by 2-oxoisovalerate dehydrogenase E2 component (dihydrolipoyl transacylase): lmo1374.
* D-Phenylalanine <=> Phenylpyruvate. D-Phenylalanine + 2-Oxoglutarate <=> Phenylpyruvate + D-Glutamate (R01582, EC 2.6.1.21). Catalysed by D-alanine transaminase: daaA.
* 2-Phenylacetamide <=> Phenylacetic acid. 2-Phenylacetamide + H2O <=> Phenylacetic acid + Ammonia (R02540, EC 3.5.1.4). Catalysed by amidase: lmo0849.
* Mandelonitrile <=> Prunasin. Prunasin + H2O <=> Mandelonitrile + D-Glucose (R02558, EC 3.2.1.21). Catalysed by beta-glucosidase: lmo1729, lmo2781; beta-glucosidase: lmo0372.
* Prunasin <=> Amygdalin. Prunasin + D-Glucose <=> Amygdalin + H2O (R02985, EC 3.2.1.21). Catalysed by beta-glucosidase: lmo1729, lmo2781; beta-glucosidase: lmo0372.
* Quercetin <=> Isoquercitrin. Isoquercitrin + H2O <=> Quercetin + beta-D-Glucose (R13065, EC 3.2.1.21). Catalysed by beta-glucosidase: lmo1729, lmo2781; beta-glucosidase: lmo0372.
* Glycerone phosphate <=> Methylglyoxal. Glycerone phosphate <=> Methylglyoxal + Orthophosphate (R01016, EC 4.2.3.3). Catalysed by methylglyoxal synthase: mgsA (lmo1906).
* Glycerone phosphate <=> 2-Deoxy-5-keto-D-gluconic acid 6-phosphate. 2-Deoxy-5-keto-D-gluconic acid 6-phosphate <=> 3-Oxopropanoate + Glycerone phosphate (R05378, EC 4.1.2.29). Catalysed by 6-phospho-5-dehydro-2-deoxy-D-gluconate aldolase: fbaA (lmo2556).
* 2-Deoxy-5-keto-D-gluconic acid 6-phosphate <=> 2-Deoxy-5-keto-D-gluconic acid. 2-Deoxy-5-keto-D-gluconic acid + ATP <=> 2-Deoxy-5-keto-D-gluconic acid 6-phosphate + ADP (R05661, EC 2.7.1.92). Catalysed by 5-dehydro-2-deoxygluconokinase: lmo0385.
* D-Ribulose 5-phosphate <=> D-Ribitol 5-phosphate. D-Ribitol 5-phosphate + NADP+ <=> D-Ribulose 5-phosphate + NADPH + H+ (R01525, EC 1.1.1.405). Catalysed by ribitol-5-phosphate 2-dehydrogenase (NADP+): lmo1087.
